# Cardiolipin Biosynthesis CL(12:0/i-18:0/19:0/21:0) (SMP0194574)

Organism: Homo sapiens
Category: Metabolite Pathway / Metabolic

## Summary
Cardiolipin (CL) is an important component of the inner mitochondrial membrane where it constitutes about 20% of the total lipid composition. It is essential for the optimal function of numerous enzymes that are involved in mitochondrial energy metabolism (Wikipedia). Cardiolipin biosynthesis occurs mainly in the mitochondria, but there also exists an alternative synthesis route for CDP-diacylglycerol that takes place in the endoplasmic reticulum. This second route may supplement this pathway. All membrane-localized enzymes are coloured dark green in the image. First, dihydroxyacetone phosphate (or glycerone phosphate) from glycolysis is used by the cytosolic enzyme glycerol-3-phosphate dehydrogenase [NAD(+)] to synthesize sn-glycerol 3-phosphate. Second, the mitochondrial outer membrane enzyme glycerol-3-phosphate acyltransferase esterifies an acyl-group to the sn-1 position of sn-glycerol 3-phosphate to form 1-acyl-sn-glycerol 3-phosphate (lysophosphatidic acid or LPA). Third, the enzyme 1-acyl-sn-glycerol-3-phosphate acyltransferase converts LPA into phosphatidic acid (PA or 1,2-diacyl-sn-glycerol 3-phosphate) by esterifying an acyl-group to the sn-2 position of the glycerol backbone. PA is then transferred to the inner mitochondrial membrane to continue cardiolipin synthesis. Fourth, magnesium-dependent phosphatidate cytidylyltransferase catalyzes the conversion of PA into CDP-diacylglycerol. Fifth, CDP-diacylglycerol--glycerol-3-phosphate 3-phosphatidyltransferase synthesizes phosphatidylglycerophosphate (PGP). Sixth, phosphatidylglycerophosphatase and protein-tyrosine phosphatase dephosphorylates PGP to form phosphatidylglycerol (PG). Last, cardiolipin synthase catalyzes the synthesis of cardiolipin by transferring a phosphatidyl group from a second CDP-diacylglycerol to PG. It requires a divalent metal cation cofactor.

## References
PMID 16678169, PMID 21173190, PMID 22409430, PMID 16460752, PMID 24549054, PMID 7772607, PMID 14702039, PMID 17974005